AGORA2 Escherichia coli KTE65: Transport, periplasmatic (part 2 of 6)
Organism: Escherichia coli KTE65
1135 reactions.

reaction | equation | compartment | EC | gene rule | PMID
L-alanyl-L-glutamate diffusion extracellular to periplasm | L-alanyl-L-glutamate [extracellular space] ⇌ L-alanyl-L-glutamate [periplasm] | several | - | - | -
L-alanyl-L-glutamate transport via ABC system, periplasmatic | L-alanyl-L-glutamate [periplasm] + ATP [cytosol] + Water [cytosol] → ADP [cytosol] + L-alanyl-L-glutamate [cytosol] + proton [cytosol] + hydrogenphosphate [cytosol] | several | - | - | -
L-alanylglycine diffusion extracellular to periplasm | L-alanylglycine [extracellular space] ⇌ L-alanylglycine [periplasm] | several | - | - | -
L-alanylglycine transport via ABC system, periplasmatic | L-alanylglycine [periplasm] + ATP [cytosol] + Water [cytosol] → ADP [cytosol] + L-alanylglycine [cytosol] + proton [cytosol] + hydrogenphosphate [cytosol] | several | - | - | -
L-alanyl-L-histidine diffusion extracellular to periplasm | L-alanyl-L-histidine [extracellular space] ⇌ L-alanyl-L-histidine [periplasm] | several | - | - | -
L-alanyl-L-histidine transport via ABC system, periplasmatic | L-alanyl-L-histidine [periplasm] + ATP [cytosol] + Water [cytosol] → ADP [cytosol] + L-alanyl-L-histidine [cytosol] + proton [cytosol] + hydrogenphosphate [cytosol] | several | - | - | -
L-alanyl-L-leucine diffusion extracellular to periplasm | L-alanyl-L-leucine [extracellular space] ⇌ L-alanyl-L-leucine [periplasm] | several | - | - | -
L-alanyl-L-leucine transport via ABC system, periplasmatic | L-alanyl-L-leucine [periplasm] + ATP [cytosol] + Water [cytosol] → ADP [cytosol] + L-alanyl-L-leucine [cytosol] + proton [cytosol] + hydrogenphosphate [cytosol] | several | - | - | -
L-alanyl-L-threonine diffusion extracellular to periplasm | L-alanyl-L-threonine [extracellular space] ⇌ L-alanyl-L-threonine [periplasm] | several | - | - | -
L-alanyl-L-threonine transport via ABC system, periplasmatic | L-alanyl-L-threonine [periplasm] + ATP [cytosol] + Water [cytosol] → ADP [cytosol] + L-alanyl-L-threonine [cytosol] + proton [cytosol] + hydrogenphosphate [cytosol] | several | - | - | -
D-alanine diffusion extracellular to periplasm | D-alanine [extracellular space] ⇌ D-alanine [periplasm] | several | - | - | -
D-Alanine Transport via Proton Symport, periplasmatic | D-alanine [periplasm] + proton [periplasm] ⇌ D-alanine [cytosol] + proton [cytosol] | several | - | - | -
L-alanine diffusion extracellular to periplasm | L-alanine [extracellular space] ⇌ L-alanine [periplasm] | several | - | - | -
Transport of Alanine via Pat4, periplasmatic | L-alanine [periplasm] ⇌ L-alanine [cytosol] | several | - | - | -
L-alanine transport in via proton symport, periplasmatic | L-alanine [periplasm] + proton [periplasm] → L-alanine [cytosol] + proton [cytosol] | several | - | - | -
Allantoin diffusion extracellular to periplasm | Allantoin [extracellular space] ⇌ Allantoin [periplasm] | several | - | - | -
Allatoin transport in via proton symport, periplasmatic | Allantoin [periplasm] + proton [periplasm] ⇌ Allantoin [cytosol] + proton [cytosol] | several | - | - | -
4-Hydroxyalprazolam Glucuronide diffusion extracellular to periplasm | 4-Hydroxyalprazolam Glucuronide [extracellular space] ⇌ 4-Hydroxyalprazolam Glucuronide [periplasm] | several | - | - | -
Glucuronate transport in via proton symport 4-Hydroxyalprazolam Glucuronide, periplasmatic | 4-Hydroxyalprazolam Glucuronide [periplasm] + proton [periplasm] → 4-Hydroxyalprazolam Glucuronide [cytosol] + proton [cytosol] | several | - | - | -
beta-glucuronidase reaction product export 4-Hydroxyalprazolam, periplasmatic | 4-Hydroxyalprazolam [cytosol] → 4-Hydroxyalprazolam [periplasm] | several | - | - | -
4-Hydroxyalprazolam diffusion extracellular to periplasm | 4-Hydroxyalprazolam [extracellular space] ⇌ 4-Hydroxyalprazolam [periplasm] | several | - | - | -
Alpha-Hydroxyalprazolam Glucuronide diffusion extracellular to periplasm | Alpha-Hydroxyalprazolam Glucuronide [extracellular space] ⇌ Alpha-Hydroxyalprazolam Glucuronide [periplasm] | several | - | - | -
Glucuronate transport in via proton symport Alpha-Hydroxyalprazolam Glucuronide, periplasmatic | Alpha-Hydroxyalprazolam Glucuronide [periplasm] + proton [periplasm] → Alpha-Hydroxyalprazolam Glucuronide [cytosol] + proton [cytosol] | several | - | - | -
beta-glucuronidase reaction product export Alpha-Hydroxyalprazolam, periplasmatic | Alpha-Hydroxyalprazolam [cytosol] → Alpha-Hydroxyalprazolam [periplasm] | several | - | - | -
Alpha-Hydroxyalprazolam diffusion extracellular to periplasm | Alpha-Hydroxyalprazolam [extracellular space] ⇌ Alpha-Hydroxyalprazolam [periplasm] | several | - | - | -
Desmethylalfentanil Glucuronide (AM14 Glucuronide) diffusion extracellular to periplasm | Desmethylalfentanil Glucuronide (AM14 Glucuronide) [extracellular space] ⇌ Desmethylalfentanil Glucuronide (AM14 Glucuronide) [periplasm] | several | - | - | -
Glucuronate transport in via proton symport Desmethylalfentanil Glucuronide (AM14 Glucuronide), periplasmatic | Desmethylalfentanil Glucuronide (AM14 Glucuronide) [periplasm] + proton [periplasm] → Desmethylalfentanil Glucuronide (AM14 Glucuronide) [cytosol] + proton [cytosol] | several | - | - | -
beta-glucuronidase reaction product export Desmethylalfentanil (AM14), periplasmatic | Desmethylalfentanil (AM14) [cytosol] → Desmethylalfentanil (AM14) [periplasm] | several | - | - | -
Desmethylalfentanil (AM14) diffusion extracellular to periplasm | Desmethylalfentanil (AM14) [extracellular space] ⇌ Desmethylalfentanil (AM14) [periplasm] | several | - | - | -
beta-glucuronidase reaction product export AM1c (cyclosporine), periplasmatic | AM1c (cyclosporine) [cytosol] → AM1c (cyclosporine) [periplasm] | several | - | - | -
AM1c (cyclosporine) diffusion extracellular to periplasm | AM1c (cyclosporine) [extracellular space] ⇌ AM1c (cyclosporine) [periplasm] | several | - | - | -
AM1c-glucuronide (cyclosporine) diffusion extracellular to periplasm | AM1c-glucuronide (cyclosporine) [extracellular space] ⇌ AM1c-glucuronide (cyclosporine) [periplasm] | several | - | - | -
Glucuronate transport in via proton symport AM1c-glucuronide (cyclosporine), periplasmatic | AM1c-glucuronide (cyclosporine) [periplasm] + proton [periplasm] → AM1c-glucuronide (cyclosporine) [cytosol] + proton [cytosol] | several | - | - | -
N-(4-Hydroxyphenyl)Propanamide Glucuronide (AM5 Glucuronide) diffusion extracellular to periplasm | N-(4-Hydroxyphenyl)Propanamide Glucuronide (AM5 Glucuronide) [extracellular space] ⇌ N-(4-Hydroxyphenyl)Propanamide Glucuronide (AM5 Glucuronide) [periplasm] | several | - | - | -
Glucuronate transport in via proton symport N-(4-Hydroxyphenyl)Propanamide Glucuronide (AM5 Glucuronide), periplasmatic | N-(4-Hydroxyphenyl)Propanamide Glucuronide (AM5 Glucuronide) [periplasm] + proton [periplasm] → N-(4-Hydroxyphenyl)Propanamide Glucuronide (AM5 Glucuronide) [cytosol] + proton [cytosol] | several | - | - | -
beta-glucuronidase reaction product export N-(4-Hydroxyphenyl)Propanamide (AM5), periplasmatic | N-(4-Hydroxyphenyl)Propanamide (AM5) [cytosol] → N-(4-Hydroxyphenyl)Propanamide (AM5) [periplasm] | several | - | - | -
N-(4-Hydroxyphenyl)Propanamide (AM5) diffusion extracellular to periplasm | N-(4-Hydroxyphenyl)Propanamide (AM5) [extracellular space] ⇌ N-(4-Hydroxyphenyl)Propanamide (AM5) [periplasm] | several | - | - | -
Desmethylnoralfentanil Glucuronide (AM6 Glucuronide) diffusion extracellular to periplasm | Desmethylnoralfentanil Glucuronide (AM6 Glucuronide) [extracellular space] ⇌ Desmethylnoralfentanil Glucuronide (AM6 Glucuronide) [periplasm] | several | - | - | -
Glucuronate transport in via proton symport Desmethylnoralfentanil Glucuronide (AM6 Glucuronide), periplasmatic | Desmethylnoralfentanil Glucuronide (AM6 Glucuronide) [periplasm] + proton [periplasm] → Desmethylnoralfentanil Glucuronide (AM6 Glucuronide) [cytosol] + proton [cytosol] | several | - | - | -
beta-glucuronidase reaction product export Desmethylnoralfentanil (AM6), periplasmatic | Desmethylnoralfentanil (AM6) [cytosol] → Desmethylnoralfentanil (AM6) [periplasm] | several | - | - | -
Desmethylnoralfentanil (AM6) diffusion extracellular to periplasm | Desmethylnoralfentanil (AM6) [extracellular space] ⇌ Desmethylnoralfentanil (AM6) [periplasm] | several | - | - | -
Carboxylamiodarone Glucuronide (M19) diffusion extracellular to periplasm | Carboxylamiodarone Glucuronide (M19) [extracellular space] ⇌ Carboxylamiodarone Glucuronide (M19) [periplasm] | several | - | - | -
Glucuronate transport in via proton symport Carboxylamiodarone Glucuronide (M19), periplasmatic | Carboxylamiodarone Glucuronide (M19) [periplasm] + proton [periplasm] → Carboxylamiodarone Glucuronide (M19) [cytosol] + proton [cytosol] | several | - | - | -
beta-glucuronidase reaction product export Carboxylamiodarone (M12), periplasmatic | Carboxylamiodarone (M12) [cytosol] → Carboxylamiodarone (M12) [periplasm] | several | - | - | -
Carboxylamiodarone (M12) diffusion extracellular to periplasm | Carboxylamiodarone (M12) [extracellular space] ⇌ Carboxylamiodarone (M12) [periplasm] | several | - | - | -
Amiodarone Glucuronide (M16) diffusion extracellular to periplasm | Amiodarone Glucuronide (M16) [extracellular space] ⇌ Amiodarone Glucuronide (M16) [periplasm] | several | - | - | -
Glucuronate transport in via proton symport Amiodarone Glucuronide (M16), periplasmatic | Amiodarone Glucuronide (M16) [periplasm] + proton [periplasm] → Amiodarone Glucuronide (M16) [cytosol] + proton [cytosol] | several | - | - | -
beta-glucuronidase reaction product export Amiodarone, periplasmatic | Amiodarone [cytosol] → Amiodarone [periplasm] | several | - | - | -
Amiodarone diffusion extracellular to periplasm | Amiodarone [extracellular space] ⇌ Amiodarone [periplasm] | several | - | - | -
Amantadine M6 Glucuronide diffusion extracellular to periplasm | Amantadine M6 Glucuronide [extracellular space] ⇌ Amantadine M6 Glucuronide [periplasm] | several | - | - | -
Glucuronate transport in via proton symport Amantadine M6 Glucuronide, periplasmatic | Amantadine M6 Glucuronide [periplasm] + proton [periplasm] → Amantadine M6 Glucuronide [cytosol] + proton [cytosol] | several | - | - | -
beta-glucuronidase reaction product export Oxidation Product Of M3 M6, periplasmatic | Oxidation Product Of M3 M6 [cytosol] → Oxidation Product Of M3 M6 [periplasm] | several | - | - | -
Oxidation Product Of M3 M6 diffusion extracellular to periplasm | Oxidation Product Of M3 M6 [extracellular space] ⇌ Oxidation Product Of M3 M6 [periplasm] | several | - | - | -
4-Aminobenzoylglycine Glucuronide diffusion extracellular to periplasm | 4-Aminobenzoylglycine Glucuronide [extracellular space] ⇌ 4-Aminobenzoylglycine Glucuronide [periplasm] | several | - | - | -
Glucuronate transport in via proton symport 4-Aminobenzoylglycine Glucuronide, periplasmatic | 4-Aminobenzoylglycine Glucuronide [periplasm] + proton [periplasm] → 4-Aminobenzoylglycine Glucuronide [cytosol] + proton [cytosol] | several | - | - | -
beta-glucuronidase reaction product export 4-Aminobenzoylglycine, periplasmatic | 4-Aminobenzoylglycine [cytosol] → 4-Aminobenzoylglycine [periplasm] | several | - | - | -
4-Aminobenzoylglycine diffusion extracellular to periplasm | 4-Aminobenzoylglycine [extracellular space] ⇌ 4-Aminobenzoylglycine [periplasm] | several | - | - | -
L-arabinose diffusion extracellular to periplasm | L-arabinose [extracellular space] ⇌ L-arabinose [periplasm] | several | - | - | -
L-arabinose transport via ABC system, periplasmatic | L-arabinose [periplasm] + ATP [cytosol] + Water [cytosol] → ADP [cytosol] + L-arabinose [cytosol] + proton [cytosol] + hydrogenphosphate [cytosol] | several | 3.6.3.17 | - | -
Arbutin diffusion extracellular to periplasm | Arbutin [extracellular space] ⇌ Arbutin [periplasm] | several | - | - | -
arbutin transport via PEP:Pyr PTS, periplasmatic | Arbutin [periplasm] + Phosphoenolpyruvate [cytosol] → Arbutin 6-phosphate [cytosol] + Pyruvate [cytosol] | several | - | - | -
L-arginine diffusion extracellular to periplasm | L-arginine [extracellular space] ⇌ L-arginine [periplasm] | several | - | - | -
Y+Lat2 Utilized Transport, periplasmatic | L-arginine [periplasm] + Ornithine [cytosol] ⇌ L-arginine [cytosol] + Ornithine [periplasm] | several | - | - | -
ornithine transport via ABC system, periplasmatic | ATP [cytosol] + Water [cytosol] + Ornithine [periplasm] → ADP [cytosol] + proton [cytosol] + Ornithine [cytosol] + hydrogenphosphate [cytosol] | several | 3.6.3.21 | - | -
putrescine/ornithine antiporter, periplasmatic | Ornithine [cytosol] + Putrescine [periplasm] ⇌ Ornithine [periplasm] + Putrescine [cytosol] | several | - | - | -
Ornithine diffusion extracellular to periplasm | Ornithine [extracellular space] ⇌ Ornithine [periplasm] | several | - | - | -
putrescine excretion (cytosol to extracellular), periplasmatic | Putrescine [cytosol] → Putrescine [periplasm] | several | - | - | -
Putrescine-ABC transport, periplasmatic | ATP [cytosol] + Water [cytosol] + Putrescine [periplasm] → ADP [cytosol] + proton [cytosol] + hydrogenphosphate [cytosol] + Putrescine [cytosol] | several | 3.6.3.31 | - | -
putrescine transport in via proton symport, periplasmatic | proton [periplasm] + Putrescine [periplasm] → proton [cytosol] + Putrescine [cytosol] | several | - | - | -
Putrescine diffusion extracellular to periplasm | Putrescine [extracellular space] ⇌ Putrescine [periplasm] | several | - | - | -
L-asparagine diffusion extracellular to periplasm | L-asparagine [extracellular space] ⇌ L-asparagine [periplasm] | several | - | - | -
L-asparagine reversible transport via proton symport, periplasmatic | L-asparagine [periplasm] + proton [periplasm] ⇌ L-asparagine [cytosol] + proton [cytosol] | several | - | - | -
L-aspartate diffusion extracellular to periplasm | L-aspartate [extracellular space] ⇌ L-aspartate [periplasm] | several | - | - | -
L-aspartate transport via ABC system, periplasmatic | L-aspartate [periplasm] + ATP [cytosol] + Water [cytosol] → ADP [cytosol] + L-aspartate [cytosol] + proton [cytosol] + hydrogenphosphate [cytosol] | several | 3.6.3.21 | - | -
Aspartate transport via proton symport (2 H) irreversible, periplasmatic | L-aspartate [periplasm] + 2 proton [periplasm] → L-aspartate [cytosol] + 2 proton [cytosol] | several | - | - | -
L-asparate transport via proton symport (3 H), periplasmatic | L-aspartate [periplasm] + 3 proton [periplasm] → L-aspartate [cytosol] + 3 proton [cytosol] | several | - | - | -
beta-glucuronidase reaction product export atorvastatin-acid, periplasmatic | atorvastatin-acid [cytosol] → atorvastatin-acid [periplasm] | several | - | - | -
atorvastatin-acid diffusion extracellular to periplasm | atorvastatin-acid [extracellular space] ⇌ atorvastatin-acid [periplasm] | several | - | - | -
atorvastatin-acyl-glucuronide / G2 diffusion extracellular to periplasm | atorvastatin-acyl-glucuronide / G2 [extracellular space] ⇌ atorvastatin-acyl-glucuronide / G2 [periplasm] | several | - | - | -
Glucuronate transport in via proton symport atorvastatin-acyl-glucuronide / G2, periplasmatic | atorvastatin-acyl-glucuronide / G2 [periplasm] + proton [periplasm] → atorvastatin-acyl-glucuronide / G2 [cytosol] + proton [cytosol] | several | - | - | -
atorvastatin-ether-glucuronide -G1 diffusion extracellular to periplasm | atorvastatin-ether-glucuronide -G1 [extracellular space] ⇌ atorvastatin-ether-glucuronide -G1 [periplasm] | several | - | - | -
Glucuronate transport in via proton symport atorvastatin-ether-glucuronide -G1, periplasmatic | atorvastatin-ether-glucuronide -G1 [periplasm] + proton [periplasm] → atorvastatin-ether-glucuronide -G1 [cytosol] + proton [cytosol] | several | - | - | -
atorvastatin-lactone-ether-glucuronide / G3 diffusion extracellular to periplasm | atorvastatin-lactone-ether-glucuronide / G3 [extracellular space] ⇌ atorvastatin-lactone-ether-glucuronide / G3 [periplasm] | several | - | - | -
Glucuronate transport in via proton symport atorvastatin-lactone-ether-glucuronide / G3, periplasmatic | atorvastatin-lactone-ether-glucuronide / G3 [periplasm] + proton [periplasm] → atorvastatin-lactone-ether-glucuronide / G3 [cytosol] + proton [cytosol] | several | - | - | -
beta-glucuronidase reaction product export atorvastatin-lactone, periplasmatic | atorvastatin-lactone [cytosol] → atorvastatin-lactone [periplasm] | several | - | - | -
atorvastatin-lactone diffusion extracellular to periplasm | atorvastatin-lactone [extracellular space] ⇌ atorvastatin-lactone [periplasm] | several | - | - | -
Bis-(P-Hydroxy-Phenyl)-Pyridyl-2-Methane Glucuronide diffusion extracellular to periplasm | Bis-(P-Hydroxy-Phenyl)-Pyridyl-2-Methane Glucuronide [extracellular space] ⇌ Bis-(P-Hydroxy-Phenyl)-Pyridyl-2-Methane Glucuronide [periplasm] | several | - | - | -
Glucuronate transport in via proton symport Bis-(P-Hydroxy-Phenyl)-Pyridyl-2-Methane Glucuronide, periplasmatic | Bis-(P-Hydroxy-Phenyl)-Pyridyl-2-Methane Glucuronide [periplasm] + proton [periplasm] → Bis-(P-Hydroxy-Phenyl)-Pyridyl-2-Methane Glucuronide [cytosol] + proton [cytosol] | several | - | - | -
beta-glucuronidase reaction product export (Bis-(P-Hydroxyphenyl)-Pyridyl-2-Methane, periplasmatic | (Bis-(P-Hydroxyphenyl)-Pyridyl-2-Methane [cytosol] → (Bis-(P-Hydroxyphenyl)-Pyridyl-2-Methane [periplasm] | several | - | - | -
(Bis-(P-Hydroxyphenyl)-Pyridyl-2-Methane diffusion extracellular to periplasm | (Bis-(P-Hydroxyphenyl)-Pyridyl-2-Methane [extracellular space] ⇌ (Bis-(P-Hydroxyphenyl)-Pyridyl-2-Methane [periplasm] | several | - | - | -
beta-glucuronidase reaction product export BILR 355, periplasmatic | BILR 355 [cytosol] → BILR 355 [periplasm] | several | - | - | -
BILR 355 diffusion extracellular to periplasm | BILR 355 [extracellular space] ⇌ BILR 355 [periplasm] | several | - | - | -
BILR M10 diffusion extracellular to periplasm | BILR M10 [extracellular space] ⇌ BILR M10 [periplasm] | several | - | - | -
Glucuronate transport in via proton symport BILR M10, periplasmatic | BILR M10 [periplasm] + proton [periplasm] → BILR M10 [cytosol] + proton [cytosol] | several | - | - | -
BILR M12 diffusion extracellular to periplasm | BILR M12 [extracellular space] ⇌ BILR M12 [periplasm] | several | - | - | -
Glucuronate transport in via proton symport BILR M12, periplasmatic | BILR M12 [periplasm] + proton [periplasm] → BILR M12 [cytosol] + proton [cytosol] | several | - | - | -
beta-glucuronidase reaction product export BILR M14, periplasmatic | BILR M14 [cytosol] → BILR M14 [periplasm] | several | - | - | -
BILR M14 diffusion extracellular to periplasm | BILR M14 [extracellular space] ⇌ BILR M14 [periplasm] | several | - | - | -
BILR M15 diffusion extracellular to periplasm | BILR M15 [extracellular space] ⇌ BILR M15 [periplasm] | several | - | - | -
Glucuronate transport in via proton symport BILR M15, periplasmatic | BILR M15 [periplasm] + proton [periplasm] → BILR M15 [cytosol] + proton [cytosol] | several | - | - | -
BILR M16 diffusion extracellular to periplasm | BILR M16 [extracellular space] ⇌ BILR M16 [periplasm] | several | - | - | -
Glucuronate transport in via proton symport BILR M16, periplasmatic | BILR M16 [periplasm] + proton [periplasm] → BILR M16 [cytosol] + proton [cytosol] | several | - | - | -
beta-glucuronidase reaction product export BILR M7, periplasmatic | BILR M7 [cytosol] → BILR M7 [periplasm] | several | - | - | -
BILR M7 diffusion extracellular to periplasm | BILR M7 [extracellular space] ⇌ BILR M7 [periplasm] | several | - | - | -
Bosentan Glucuronide diffusion extracellular to periplasm | Bosentan Glucuronide [extracellular space] ⇌ Bosentan Glucuronide [periplasm] | several | - | - | -
Glucuronate transport in via proton symport Bosentan Glucuronide, periplasmatic | Bosentan Glucuronide [periplasm] + proton [periplasm] → Bosentan Glucuronide [cytosol] + proton [cytosol] | several | - | - | -
beta-glucuronidase reaction product export Bosentan, periplasmatic | Bosentan [cytosol] → Bosentan [periplasm] | several | - | - | -
Bosentan diffusion extracellular to periplasm | Bosentan [extracellular space] ⇌ Bosentan [periplasm] | several | - | - | -
Biotin diffusion extracellular to periplasm | Biotin [extracellular space] ⇌ Biotin [periplasm] | several | - | - | -
Biotin uptake via permease (reversible), periplasmatic | Biotin [periplasm] ⇌ Biotin [cytosol] | several | - | - | -
butanesulfonate diffusion extracellular to periplasm | butanesulfonate [extracellular space] ⇌ butanesulfonate [periplasm] | several | - | - | -
butanesulfonate transport via ABC system, periplasmatic | ATP [cytosol] + butanesulfonate [periplasm] + Water [cytosol] → ADP [cytosol] + butanesulfonate [cytosol] + proton [cytosol] + hydrogenphosphate [cytosol] | several | - | - | -
butyrate diffusion extracellular to periplasm | Butyrate [extracellular space] ⇌ Butyrate [periplasm] | several | - | - | -
Butyrate Transport via Proton Symport, Reversible, periplasmatic | Butyrate [periplasm] + proton [periplasm] ⇌ Butyrate [cytosol] + proton [cytosol] | several | - | - | -
Benzamide transport via proton symport, periplasm | Benzamide [periplasm] + proton [periplasm] ⇌ Benzamide [cytosol] + proton [cytosol] | several | - | - | -
Benzoic Acid Glucuronide diffusion extracellular to periplasm | Benzoic Acid Glucuronide [extracellular space] ⇌ Benzoic Acid Glucuronide [periplasm] | several | - | - | -
Glucuronate transport in via proton symport Benzoic Acid Glucuronide, periplasmatic | Benzoic Acid Glucuronide [periplasm] + proton [periplasm] → Benzoic Acid Glucuronide [cytosol] + proton [cytosol] | several | - | - | -
beta-glucuronidase reaction product export Benzoate, periplasmatic | benzoate [cytosol] → benzoate [periplasm] | several | - | - | -
benzoate diffusion extracellular to periplasm | benzoate [extracellular space] ⇌ benzoate [periplasm] | several | - | - | -
chenodeoxycholate diffusion extracellular to periplasm | chenodeoxycholate [extracellular space] ⇌ chenodeoxycholate [periplasm] | several | - | - | -
Bile acid transport, chenodeoxycholate, periplasmatic | chenodeoxycholate [periplasm] + proton [periplasm] ⇌ chenodeoxycholate [cytosol] + proton [cytosol] | several | - | - | -
calcium(2+) diffusion extracellular to periplasm | calcium(2+) [extracellular space] ⇌ calcium(2+) [periplasm] | several | 3.6.3.8 | - | -
Calcium transport via proton antiport, irreversible, periplasmatic | calcium(2+) [periplasm] + proton [cytosol] → calcium(2+) [cytosol] + proton [periplasm] | several | - | - | -
S-carboxy ibuprofen glucuronide diffusion extracellular to periplasm | S-carboxy ibuprofen glucuronide [extracellular space] ⇌ S-carboxy ibuprofen glucuronide [periplasm] | several | - | - | -
Glucuronate transport in via proton symport (in),S-carboxy ibuprofen glucuronide, periplasmatic | S-carboxy ibuprofen glucuronide [periplasm] + proton [periplasm] → S-carboxy ibuprofen glucuronide [cytosol] + proton [cytosol] | several | - | - | -
beta-glucuronidase reaction product export,S-carboxy ibuprofen, periplasmatic | S-carboxy ibuprofen [cytosol] → S-carboxy ibuprofen [periplasm] | several | - | - | -
S-carboxy ibuprofen diffusion extracellular to periplasm | S-carboxy ibuprofen [extracellular space] ⇌ S-carboxy ibuprofen [periplasm] | several | - | - | -
Cob(I)alamin diffusion extracellular to periplasm | Cob(I)alamin [extracellular space] ⇌ Cob(I)alamin [periplasm] | several | - | - | -
Cob(1)alamin transport via ABC system, periplasmatic | ATP [cytosol] + Cob(I)alamin [periplasm] + Water [cytosol] → ADP [cytosol] + Cob(I)alamin [cytosol] + proton [cytosol] + hydrogenphosphate [cytosol] | several | 3.6.3.33 | - | -
Cobalamin secretion, periplasmatic | Cob(I)alamin [cytosol] → Cob(I)alamin [periplasm] | several | - | - | -
Cob(II)alamin diffusion extracellular to periplasm | Cob(II)alamin [extracellular space] ⇌ Cob(II)alamin [periplasm] | several | - | - | -
Cob(II)alamin transport via ABC system, periplasmatic | ATP [cytosol] + Cob(II)alamin [periplasm] + Water [cytosol] → ADP [cytosol] + Cob(II)alamin [cytosol] + proton [cytosol] + hydrogenphosphate [cytosol] | several | - | - | -
Carbamazepine Glucuronide diffusion extracellular to periplasm | Carbamazepine Glucuronide [extracellular space] ⇌ Carbamazepine Glucuronide [periplasm] | several | - | - | -
Glucuronate transport in via proton symport Carbamazepine Glucuronide, periplasmatic | Carbamazepine Glucuronide [periplasm] + proton [periplasm] → Carbamazepine Glucuronide [cytosol] + proton [cytosol] | several | - | - | -
beta-glucuronidase reaction product export Carbamazepine, periplasmatic | Carbamazepine [cytosol] → Carbamazepine [periplasm] | several | - | - | -
Carbamazepine diffusion extracellular to periplasm | Carbamazepine [extracellular space] ⇌ Carbamazepine [periplasm] | several | - | - | -
cadmium transport out via ABC system, periplasmatic | ATP [cytosol] + Cadmium [cytosol] + Water [cytosol] → ADP [cytosol] + Cadmium [periplasm] + proton [cytosol] + hydrogenphosphate [cytosol] | several | - | - | -
Cadmium diffusion extracellular to periplasm | Cadmium [extracellular space] ⇌ Cadmium [periplasm] | several | - | - | -
CD6168 Glucuronide diffusion extracellular to periplasm | CD6168 Glucuronide [extracellular space] ⇌ CD6168 Glucuronide [periplasm] | several | - | - | -
Glucuronate transport in via proton symport CD6168 Glucuronide, periplasmatic | CD6168 Glucuronide [periplasm] + proton [periplasm] → CD6168 Glucuronide [cytosol] + proton [cytosol] | several | - | - | -
beta-glucuronidase reaction product export CD6168, periplasmatic | CD6168 [cytosol] → CD6168 [periplasm] | several | - | - | -
CD6168 diffusion extracellular to periplasm | CD6168 [extracellular space] ⇌ CD6168 [periplasm] | several | - | - | -
cellobiose diffusion extracellular to periplasm | cellobiose [extracellular space] ⇌ cellobiose [periplasm] | several | - | - | -
cellobiose transport via PEPPyr PTS, periplasmatic | cellobiose [periplasm] + Phosphoenolpyruvate [cytosol] → 6-Phospho-beta-D-glucosyl-(1,4)-D-glucose [cytosol] + Pyruvate [cytosol] | several | - | - | -
L-cysteinylglycine diffusion extracellular to periplasm | L-cysteinylglycine [extracellular space] ⇌ L-cysteinylglycine [periplasm] | several | - | - | -
L-cysteinylglycine transport via ABC system, periplasmatic | ATP [cytosol] + L-cysteinylglycine [periplasm] + Water [cytosol] → ADP [cytosol] + L-cysteinylglycine [cytosol] + proton [cytosol] + hydrogenphosphate [cytosol] | several | - | - | -
Chloramphenicol 3-Glucuronide diffusion extracellular to periplasm | Chloramphenicol 3-Glucuronide [extracellular space] ⇌ Chloramphenicol 3-Glucuronide [periplasm] | several | - | - | -
Glucuronate transport in via proton symport Chloramphenicol 3-Glucuronide, periplasmatic | Chloramphenicol 3-Glucuronide [periplasm] + proton [periplasm] → Chloramphenicol 3-Glucuronide [cytosol] + proton [cytosol] | several | - | - | -
beta-glucuronidase reaction product export Chloramphenicol, periplasmatic | Chloramphenicol [cytosol] → Chloramphenicol [periplasm] | several | - | - | -
Chloramphenicol diffusion extracellular to periplasm | Chloramphenicol [extracellular space] ⇌ Chloramphenicol [periplasm] | several | - | - | -
Cholate diffusion extracellular to periplasm | Cholate [extracellular space] ⇌ Cholate [periplasm] | several | - | - | -
Bile acid transport, cholate, periplasmatic | Cholate [periplasm] + proton [periplasm] ⇌ Cholate [cytosol] + proton [cytosol] | several | - | - | -
Choline diffusion extracellular to periplasm | Choline [extracellular space] ⇌ Choline [periplasm] | several | - | - | -
choline transport via proton symport, reversible, periplasmatic | Choline [periplasm] + proton [periplasm] ⇌ Choline [cytosol] + proton [cytosol] | several | - | - | -
Citrate diffusion extracellular to periplasm | Citrate [extracellular space] ⇌ Citrate [periplasm] | several | - | - | -
Citrate transport via succinate antiport, periplasmatic | Citrate [periplasm] + Succinate [cytosol] ⇌ Citrate [cytosol] + Succinate [periplasm] | several | - | - | -
succinate transport via proton symport (2 H), periplasmatic | 2 proton [periplasm] + Succinate [periplasm] → 2 proton [cytosol] + Succinate [cytosol] | several | - | - | -
Succinate transport via diffusion, periplasmatic | Succinate [cytosol] ⇌ Succinate [periplasm] | several | - | - | -
Succintate transport via proton symport (3 H), periplasmatic | 3 proton [periplasm] + Succinate [periplasm] → 3 proton [cytosol] + Succinate [cytosol] | several | - | - | -
Succinate diffusion extracellular to periplasm | Succinate [extracellular space] ⇌ Succinate [periplasm] | several | - | - | -
iron (III) dicitrate transport via ABC system, periplasmatic | ATP [cytosol] + 2 Citrate [periplasm] + Fe3+ [periplasm] + Water [cytosol] → ADP [cytosol] + 2 Citrate [cytosol] + Fe3+ [cytosol] + proton [cytosol] + hydrogenphosphate [cytosol] | several | - | - | -
Carboxycelecoxib Glucuronide diffusion extracellular to periplasm | Carboxycelecoxib Glucuronide [extracellular space] ⇌ Carboxycelecoxib Glucuronide [periplasm] | several | - | - | -
Glucuronate transport in via proton symport Carboxycelecoxib Glucuronide, periplasmatic | Carboxycelecoxib Glucuronide [periplasm] + proton [periplasm] → Carboxycelecoxib Glucuronide [cytosol] + proton [cytosol] | several | - | - | -
beta-glucuronidase reaction product export Carboxycelecoxib, periplasmatic | Carboxycelecoxib [cytosol] → Carboxycelecoxib [periplasm] | several | - | - | -
Carboxycelecoxib diffusion extracellular to periplasm | Carboxycelecoxib [extracellular space] ⇌ Carboxycelecoxib [periplasm] | several | - | - | -
Celecoxib Glucuronide diffusion extracellular to periplasm | Celecoxib Glucuronide [extracellular space] ⇌ Celecoxib Glucuronide [periplasm] | several | - | - | -
Glucuronate transport in via proton symport Celecoxib Glucuronide, periplasmatic | Celecoxib Glucuronide [periplasm] + proton [periplasm] → Celecoxib Glucuronide [cytosol] + proton [cytosol] | several | - | - | -
beta-glucuronidase reaction product export Celecoxib, periplasmatic | Celecoxib [cytosol] → Celecoxib [periplasm] | several | - | - | -
Celecoxib diffusion extracellular to periplasm | Celecoxib [extracellular space] ⇌ Celecoxib [periplasm] | several | - | - | -
beta-glucuronidase reaction product export Clopidogrel Carboxylic Acid, periplasmatic | Clopidogrel Carboxylic Acid [cytosol] → Clopidogrel Carboxylic Acid [periplasm] | several | - | - | -
Clopidogrel Carboxylic Acid diffusion extracellular to periplasm | Clopidogrel Carboxylic Acid [extracellular space] ⇌ Clopidogrel Carboxylic Acid [periplasm] | several | - | - | -
Clopidogrel Acyl-Beta-D-Glucuronide diffusion extracellular to periplasm | Clopidogrel Acyl-Beta-D-Glucuronide [extracellular space] ⇌ Clopidogrel Acyl-Beta-D-Glucuronide [periplasm] | several | - | - | -
Glucuronate transport in via proton symport Clopidogrel Acyl-Beta-D-Glucuronide, periplasmatic | Clopidogrel Acyl-Beta-D-Glucuronide [periplasm] + proton [periplasm] → Clopidogrel Acyl-Beta-D-Glucuronide [cytosol] + proton [cytosol] | several | - | - | -
Chloride diffusion extracellular to periplasm | Chloride [extracellular space] ⇌ Chloride [periplasm] | several | - | - | -
Major Facilitator(MFS) TCDB:2.A.1.14.6, periplasmatic | Chloride [periplasm] ⇌ Chloride [cytosol] | several | - | - | -
carbon dioxide diffusion extracellular to periplasm | Carbon dioxide [extracellular space] ⇌ Carbon dioxide [periplasm] | several | - | - | -
CO2 Transporter via Diffusion, periplasmatic | Carbon dioxide [periplasm] ⇌ Carbon dioxide [cytosol] | several | - | - | -
Co2+ diffusion extracellular to periplasm | Co2+ [extracellular space] ⇌ Co2+ [periplasm] | several | - | - | -
cobalt transport in/out via permease (no H+), periplasmatic | Co2+ [cytosol] ⇌ Co2+ [periplasm] | several | - | - | -
L-Carnitine diffusion extracellular to periplasm | L-Carnitine [extracellular space] ⇌ L-Carnitine [periplasm] | several | - | - | -
Carnitine/butyrobetaine antiporter, periplasmatic | L-Carnitine [periplasm] + gamma-butyrobetaine [cytosol] ⇌ L-Carnitine [cytosol] + gamma-butyrobetaine [periplasm] | several | - | - | -
gamma-butyrobetaine diffusion extracellular to periplasm | gamma-butyrobetaine [extracellular space] ⇌ gamma-butyrobetaine [periplasm] | several | - | - | -
beta-glucuronidase reaction product export cerivastatin-M1, periplasmatic | cerivastatin-M1 [cytosol] → cerivastatin-M1 [periplasm] | several | - | - | -
cerivastatin-M1 diffusion extracellular to periplasm | cerivastatin-M1 [extracellular space] ⇌ cerivastatin-M1 [periplasm] | several | - | - | -
beta-glucuronidase reaction product export cerivastatin-M23, periplasmatic | cerivastatin-M23 [cytosol] → cerivastatin-M23 [periplasm] | several | - | - | -
cerivastatin-M23 diffusion extracellular to periplasm | cerivastatin-M23 [extracellular space] ⇌ cerivastatin-M23 [periplasm] | several | - | - | -
cytosine diffusion extracellular to periplasm | cytosine [extracellular space] ⇌ cytosine [periplasm] | several | - | - | -
cytosine transport in via proton symport, periplasmatic | cytosine [periplasm] + proton [periplasm] → cytosine [cytosol] + proton [cytosol] | several | - | - | -
crotonobetaine diffusion extracellular to periplasm | crotonobetaine [extracellular space] ⇌ crotonobetaine [periplasm] | several | - | - | -
Crotonobetaine transport, periplasmatic | crotonobetaine [cytosol] → crotonobetaine [periplasm] | several | - | - | -
Cu2+ diffusion extracellular to periplasm | Cu2+ [extracellular space] ⇌ Cu2+ [periplasm] | several | - | - | -
Copper transport via ABC system, periplasmatic | ATP [cytosol] + Cu2+ [periplasm] + Water [cytosol] → ADP [cytosol] + Cu2+ [cytosol] + proton [cytosol] + hydrogenphosphate [cytosol] | several | - | - | -
Copper export via ATPase, periplasmatic | ATP [cytosol] + Cu2+ [cytosol] + Water [cytosol] → ADP [cytosol] + Cu2+ [periplasm] + proton [cytosol] + hydrogenphosphate [cytosol] | several | - | - | -
cerivastatin-M1-glucuronide diffusion extracellular to periplasm | cerivastatin-M1-glucuronide [extracellular space] ⇌ cerivastatin-M1-glucuronide [periplasm] | several | - | - | -
Glucuronate transport in via proton symport cerivastatin-M1-glucuronide, periplasmatic | cerivastatin-M1-glucuronide [periplasm] + proton [periplasm] → cerivastatin-M1-glucuronide [cytosol] + proton [cytosol] | several | - | - | -